# Biosynthesis of cofactors - Helicobacter cholecystus
KEGG pathway hcl01240
Organism: Helicobacter cholecystus (Prokaryotes > Bacteria > Campylobacterota > Helicobacter)
Derived from the reference map by orthology, which does not show that the pathway is active here.
Class: Pathway map

[Heme biosynthesis, plants and bacteria, glutamate => heme (module M00121, complete in this genome)]
Step 1: L-Glutamate => L-Glutamyl-tRNA(Glu). tRNA(Glu) + L-Glutamate + ATP <=> L-Glutamyl-tRNA(Glu) + Diphosphate + AMP (R05578, EC 6.1.1.17). Catalysed by glutamyl-tRNA synthetase: gltX (NCTC13205_01156).
Step 2: L-Glutamyl-tRNA(Glu) => (S)-4-Amino-5-oxopentanoate. L-Glutamyl-tRNA(Glu) + NADPH + H+ <=> (S)-4-Amino-5-oxopentanoate + tRNA(Glu) + NADP+ (R04109, EC 1.2.1.70). Catalysed by glutamyl-tRNA reductase: hemA (NCTC13205_00194).
Step 3: (S)-4-Amino-5-oxopentanoate => 5-Aminolevulinate. 5-Aminolevulinate <=> (S)-4-Amino-5-oxopentanoate (R02272, EC 5.4.3.8). Catalysed by glutamate-1-semialdehyde 2,1-aminomutase: hemL (NCTC13205_00763).
Step 4: 5-Aminolevulinate => Porphobilinogen. 2 5-Aminolevulinate <=> Porphobilinogen + 2 H2O (R00036, EC 4.2.1.24). Catalysed by porphobilinogen synthase: hemB (NCTC13205_00632).
Step 5: Porphobilinogen => Hydroxymethylbilane. 4 Porphobilinogen + H2O <=> Hydroxymethylbilane + 4 Ammonia (R00084, EC 2.5.1.61). Catalysed by hydroxymethylbilane synthase: hemC (NCTC13205_00197).
Step 6: Hydroxymethylbilane => Uroporphyrinogen III. Hydroxymethylbilane <=> Uroporphyrinogen III + H2O (R03165, EC 4.2.1.75). Catalysed by uroporphyrinogen-III synthase: hemD (NCTC13205_00377).
Step 7: Uroporphyrinogen III => Coproporphyrinogen III. Uroporphyrinogen III <=> Coproporphyrinogen III + 4 CO2 (R03197, EC 4.1.1.37). Catalysed by uroporphyrinogen decarboxylase: hemE (NCTC13205_00397).
Step 8: Coproporphyrinogen III => Protoporphyrinogen IX. Coproporphyrinogen III + 2 S-Adenosyl-L-methionine <=> Protoporphyrinogen IX + 2 CO2 + 2 L-Methionine + 2 5'-Deoxyadenosine (R06895, EC 1.3.98.3). Catalysed by oxygen-independent coproporphyrinogen III oxidase: hemN_1 (NCTC13205_00086).
Step 9: Protoporphyrinogen IX => Protoporphyrin. Protoporphyrinogen IX + 3 Acceptor <=> Protoporphyrin + 3 Reduced acceptor (R12605, EC 1.3.99.-). Catalysed by protoporphyrinogen IX oxidase: NCTC13205_00685.
Step 10: Protoporphyrin => Heme. Protoporphyrin + Fe2+ <=> Heme + 2 H+ (R00310, EC 4.98.1.1). Catalysed by protoporphyrin/coproporphyrin ferrochelatase: hemH (NCTC13205_00649).

[Pyrimidine ribonucleotide biosynthesis, UMP => UDP/UTP,CDP/CTP (module M00052, complete in this genome)]
Step 1: UMP <=> UDP. ATP + UMP <=> ADP + UDP (R00158, EC 2.7.4.22). Catalysed by uridylate kinase: pyrH (NCTC13205_00847).
Step 2: UDP <=> UTP. ATP + UDP <=> ADP + UTP (R00156, EC 2.7.4.6). Catalysed by nucleoside-diphosphate kinase: ndk (NCTC13205_01203).
Step 3: UTP => CTP. ATP + UTP + Ammonia <=> ADP + Orthophosphate + CTP (R00571, EC 6.3.4.2). Catalysed by CTP synthase: pyrG (NCTC13205_00692). Alternatively: ATP + UTP + L-Glutamine + H2O <=> ADP + Orthophosphate + CTP + L-Glutamate (R00573, EC 6.3.4.2). Catalysed by CTP synthase: pyrG.
Step 4: CTP <=> CDP. ATP + CDP <=> ADP + CTP (R00570, EC 2.7.4.6). Catalysed by nucleoside-diphosphate kinase: ndk.

[NAD biosynthesis, aspartate => quinolinate => NAD (module M00115, complete in this genome)]
Step 1: L-Aspartate => Iminoaspartate. L-Aspartate + Oxygen <=> Iminoaspartate + Hydrogen peroxide (R00481, EC 1.4.3.16). Catalysed by L-aspartate oxidase: nadB (NCTC13205_00335).
Step 2: Iminoaspartate => Quinolinate. Quinolinate + 2 H2O + Orthophosphate <=> Iminoaspartate + Glycerone phosphate (R04292, EC 2.5.1.72). Catalysed by quinolinate synthase: nadA (NCTC13205_00480).
Step 3: Quinolinate => Nicotinate D-ribonucleotide. Nicotinate D-ribonucleotide + Diphosphate + CO2 <=> Quinolinate + 5-Phospho-alpha-D-ribose 1-diphosphate (R03348, EC 2.4.2.19). Catalysed by nicotinate-nucleotide pyrophosphorylase (carboxylating): nadC (NCTC13205_00479).
Step 4: Nicotinate D-ribonucleotide => Deamino-NAD+. ATP + Nicotinate D-ribonucleotide <=> Diphosphate + Deamino-NAD+ (R03005, EC 2.7.7.18). Catalysed by nicotinate-nucleotide adenylyltransferase: nadD (NCTC13205_00535).
Step 5: Deamino-NAD+ => NAD+. ATP + Deamino-NAD+ + Ammonia <=> AMP + Diphosphate + NAD+ (R00189, EC 6.3.1.5). Catalysed by NAD+ synthase: nadE (NCTC13205_00787).

[Coenzyme A biosynthesis, pantothenate => CoA (module M00120, complete in this genome)]
Step 1: Pantothenate => D-4'-Phosphopantothenate. ATP + Pantothenate <=> ADP + D-4'-Phosphopantothenate (R03018, EC 2.7.1.33). Catalysed by type III pantothenate kinase: coaX (NCTC13205_00427).
Step 2: D-4'-Phosphopantothenate => (R)-4'-Phosphopantothenoyl-L-cysteine. CTP + D-4'-Phosphopantothenate + L-Cysteine <=> CMP + Diphosphate + (R)-4'-Phosphopantothenoyl-L-cysteine (R04231, EC 6.3.2.5). Catalysed by phosphopantothenoylcysteine decarboxylase / phosphopantothenate---cysteine ligase: coaBC (NCTC13205_00344).
Step 3: (R)-4'-Phosphopantothenoyl-L-cysteine => Pantetheine 4'-phosphate. (R)-4'-Phosphopantothenoyl-L-cysteine <=> Pantetheine 4'-phosphate + CO2 (R03269, EC 4.1.1.36). Catalysed by phosphopantothenoylcysteine decarboxylase / phosphopantothenate---cysteine ligase: coaBC.
Step 4: Pantetheine 4'-phosphate => Dephospho-CoA. ATP + Pantetheine 4'-phosphate <=> Diphosphate + Dephospho-CoA (R03035, EC 2.7.7.3). Catalysed by pantetheine-phosphate adenylyltransferase: kdtB (NCTC13205_00924).
Step 5: Dephospho-CoA => CoA. ATP + Dephospho-CoA <=> ADP + CoA (R00130, EC 2.7.1.24). Catalysed by dephospho-CoA kinase: coaE (NCTC13205_00065).

[Biotin biosynthesis, pimeloyl-ACP/CoA => biotin (module M00123, complete in this genome)]
Step 1: Pimeloyl-[acyl-carrier protein] => 8-Amino-7-oxononanoate. Pimeloyl-[acyl-carrier protein] + L-Alanine <=> 8-Amino-7-oxononanoate + Acyl-carrier protein + CO2 (R10124, EC 2.3.1.47). Catalysed by 8-amino-7-oxononanoate synthase: bioF (NCTC13205_00317).
Step 2: New starting compound: Pimeloyl-CoA => 8-Amino-7-oxononanoate. Pimeloyl-CoA + L-Alanine <=> 8-Amino-7-oxononanoate + CoA + CO2 (R03210, EC 2.3.1.47). Catalysed by 8-amino-7-oxononanoate synthase: bioF.
Step 3: 8-Amino-7-oxononanoate => 7,8-Diaminononanoate. S-Adenosyl-L-methionine + 8-Amino-7-oxononanoate <=> S-Adenosyl-4-methylthio-2-oxobutanoate + 7,8-Diaminononanoate (R03231, EC 2.6.1.62). Catalysed by adenosylmethionine---8-amino-7-oxononanoate aminotransferase: bioA (NCTC13205_00648).
Step 4: 7,8-Diaminononanoate => Dethiobiotin. ATP + 7,8-Diaminononanoate + CO2 <=> ADP + Orthophosphate + Dethiobiotin (R03182, EC 6.3.3.3). Catalysed by dethiobiotin synthetase: bioD (NCTC13205_00011).
Step 5: Dethiobiotin => Biotin. Dethiobiotin + Sulfur donor + 2 S-Adenosyl-L-methionine + 2 e- + 2 H+ <=> Biotin + 2 L-Methionine + 2 5'-Deoxyadenosine (R01078, EC 2.8.1.6). Catalysed by biotin synthase: bioB (NCTC13205_00115).

[Molybdenum cofactor biosynthesis, GTP => molybdenum cofactor (module M00880, complete in this genome)]
Step 1: GTP => (8S)-3',8-Cyclo-7,8-dihydroguanosine 5'-triphosphate. GTP + S-Adenosyl-L-methionine + Reduced acceptor <=> (8S)-3',8-Cyclo-7,8-dihydroguanosine 5'-triphosphate + 5'-Deoxyadenosine + L-Methionine + Acceptor (R09394, EC 4.1.99.22). Catalysed by GTP 3',8-cyclase: moaA (NCTC13205_00984).
Step 2: (8S)-3',8-Cyclo-7,8-dihydroguanosine 5'-triphosphate => Precursor Z. (8S)-3',8-Cyclo-7,8-dihydroguanosine 5'-triphosphate + H2O <=> Precursor Z + Diphosphate (R11372, EC 4.6.1.17). Catalysed by cyclic pyranopterin monophosphate synthase: moaC (NCTC13205_00328).
Step 3: Precursor Z => Molybdopterin. Precursor Z + 2 Thiocarboxy-[sulfur-carrier protein] <=> Molybdopterin + 2 Sulfur-carrier protein (R09395, EC 2.8.1.12). Catalysed by molybdopterin synthase catalytic subunit: moaE (NCTC13205_00325).
Step 4: Molybdopterin => Adenylated molybdopterin. ATP + Molybdopterin <=> Diphosphate + Adenylated molybdopterin (R09726, EC 2.7.7.75). Catalysed by molybdopterin adenylyltransferase: mog (NCTC13205_00327).
Step 5: Adenylated molybdopterin => Molybdoenzyme molybdenum cofactor. Adenylated molybdopterin + Molybdate <=> Molybdoenzyme molybdenum cofactor + AMP + H2O (R09735, EC 2.10.1.1). Catalysed by molybdopterin molybdotransferase: moeA (NCTC13205_00258), moeA_1 (NCTC13205_00339).

[Menaquinone biosynthesis, modified futalosine pathway (module M00931, complete in this genome)]
Step 1: Chorismate => 3-[(1-Carboxyvinyl)oxy]benzoate. Chorismate <=> 3-[(1-Carboxyvinyl)oxy]benzoate + H2O (R10666, EC 4.2.1.151). Catalysed by chorismate dehydratase: NCTC13205_01032.
Step 2: 3-[(1-Carboxyvinyl)oxy]benzoate => 6-Amino-6-deoxyfutalosine. S-Adenosyl-L-methionine + 3-[(1-Carboxyvinyl)oxy]benzoate + H2O <=> 6-Amino-6-deoxyfutalosine + L-Methionine + HCO3- (R10667, EC 2.5.1.120). Catalysed by aminodeoxyfutalosine synthase: NCTC13205_00985.
Step 3: 6-Amino-6-deoxyfutalosine => Dehypoxanthine futalosine. 6-Amino-6-deoxyfutalosine + H2O <=> Dehypoxanthine futalosine + Adenine (R10668, EC 3.2.2.30). Catalysed by adenosylhomocysteine/aminodeoxyfutalosine nucleosidase: mtnN (NCTC13205_01097).
Step 4: Dehypoxanthine futalosine => Cyclic dehypoxanthine futalosine. Dehypoxanthine futalosine + S-Adenosyl-L-methionine <=> Cyclic dehypoxanthine futalosine + 5'-Deoxyadenosine + L-Methionine (R08588, EC 1.21.98.1). Catalysed by cyclic dehypoxanthinyl futalosine synthase: NCTC13205_00616.
Step 5: Cyclic dehypoxanthine futalosine => 1,4-Dihydroxy-6-naphthoate. Cyclic dehypoxanthine futalosine <=> 1,4-Dihydroxy-6-naphthoate + Glycerone (R08589, EC 4.1.99.29). Catalysed by 5,8-dihydroxy-2-naphthoate synthase: NCTC13205_00095.

[Adenine ribonucleotide biosynthesis, IMP => ADP,ATP (module M00049, complete in this genome)]
Step 1: IMP => N6-(1,2-Dicarboxyethyl)-AMP. GTP + IMP + L-Aspartate <=> GDP + Orthophosphate + N6-(1,2-Dicarboxyethyl)-AMP (R01135, EC 6.3.4.4). Catalysed by adenylosuccinate synthase: purA (NCTC13205_01183).
Step 2: N6-(1,2-Dicarboxyethyl)-AMP => AMP. N6-(1,2-Dicarboxyethyl)-AMP <=> Fumarate + AMP (R01083, EC 4.3.2.2). Catalysed by adenylosuccinate lyase: purB (NCTC13205_00643).
Step 3: AMP => ADP. ATP + AMP <=> 2 ADP (R00127, EC 2.7.4.3). Catalysed by adenylate kinase: adk (NCTC13205_00184).
Step 4: ADP => ATP. ATP + NDP <=> ADP + Nucleoside triphosphate (R00331, EC 2.7.4.6). Catalysed by nucleoside-diphosphate kinase: ndk.

[Pimeloyl-ACP biosynthesis, BioC-BioH pathway, malonyl-ACP => pimeloyl-ACP (module M00572, partly present)]
Step 1: Malonyl-[acyl-carrier protein] => Malonyl-[acp] methyl ester. S-Adenosyl-L-methionine + Malonyl-[acyl-carrier protein] <=> S-Adenosyl-L-homocysteine + Malonyl-[acp] methyl ester (R09543, EC 2.1.1.197). Catalysed by malonyl-CoA O-methyltransferase: NCTC13205_00106.
Step 2: Malonyl-[acp] methyl ester => 3-Ketoglutaryl-[acp] methyl ester. Malonyl-[acp] methyl ester + Malonyl-[acyl-carrier protein] <=> 3-Ketoglutaryl-[acp] methyl ester + CO2 + Acyl-carrier protein (R10115, EC 2.3.1.179). Catalysed by 3-oxoacyl-[acyl-carrier-protein] synthase II: fabF (NCTC13205_01295).
Step 3: 3-Ketoglutaryl-[acp] methyl ester => 3-Hydroxyglutaryl-[acp] methyl ester. 3-Ketoglutaryl-[acp] methyl ester + NADPH + H+ <=> 3-Hydroxyglutaryl-[acp] methyl ester + NADP+ (R10116, EC 1.1.1.100). Catalysed by 3-oxoacyl-[acyl-carrier protein] reductase: fabG (NCTC13205_01297).
Step 4: 3-Hydroxyglutaryl-[acp] methyl ester => Enoylglutaryl-[acp] methyl ester. 3-Hydroxyglutaryl-[acp] methyl ester <=> Enoylglutaryl-[acp] methyl ester + H2O (R10117, EC 4.2.1.59). Catalysed by 3-hydroxyacyl-[acyl-carrier-protein] dehydratase: fabZ (NCTC13205_00949).
Step 5: Enoylglutaryl-[acp] methyl ester => Glutaryl-[acp] methyl ester. Enoylglutaryl-[acp] methyl ester + NADPH + H+ <=> Glutaryl-[acp] methyl ester + NADP+ (R10118, EC 1.3.1.10). Catalysed by enoyl-[acyl-carrier protein] reductase I: fabI (NCTC13205_00940).
Step 6: Glutaryl-[acp] methyl ester => 3-Ketopimeloyl-[acp] methyl ester. Glutaryl-[acp] methyl ester + Malonyl-[acyl-carrier protein] <=> 3-Ketopimeloyl-[acp] methyl ester + CO2 + Acyl-carrier protein (R10119, EC 2.3.1.179). Catalysed by 3-oxoacyl-[acyl-carrier-protein] synthase II: fabF.
Step 7: 3-Ketopimeloyl-[acp] methyl ester => 3-Hydroxypimeloyl-[acp] methyl ester. 3-Ketopimeloyl-[acp] methyl ester + NADPH + H+ <=> 3-Hydroxypimeloyl-[acp] methyl ester + NADP+ (R10120, EC 1.1.1.100). Catalysed by 3-oxoacyl-[acyl-carrier protein] reductase: fabG.
Step 8: 3-Hydroxypimeloyl-[acp] methyl ester => Enoylpimeloyl-[acp] methyl ester. 3-Hydroxypimeloyl-[acp] methyl ester <=> Enoylpimeloyl-[acp] methyl ester + H2O (R10121, EC 4.2.1.59). Catalysed by 3-hydroxyacyl-[acyl-carrier-protein] dehydratase: fabZ.
Step 9: Enoylpimeloyl-[acp] methyl ester => Pimeloyl-[acyl-carrier protein] methyl ester. Enoylpimeloyl-[acp] methyl ester + NADPH + H+ <=> Pimeloyl-[acyl-carrier protein] methyl ester + NADP+ (R10122, EC 1.3.1.10). Catalysed by enoyl-[acyl-carrier protein] reductase I: fabI.
Step 10: Pimeloyl-[acyl-carrier protein] methyl ester => Pimeloyl-[acyl-carrier protein]. Reaction R09725. No gene is listed for this step.

[Riboflavin biosynthesis, plants and bacteria, GTP => riboflavin/FMN/FAD (module M00125, partly present)]
Step 1: GTP => 2,5-Diamino-6-(5-phospho-D-ribosylamino)pyrimidin-4(3H)-one. GTP + 4 H2O <=> Formate + 2,5-Diamino-6-(5-phospho-D-ribosylamino)pyrimidin-4(3H)-one + 2 Orthophosphate (R00425, EC 3.5.4.25). Catalysed by GTP cyclohydrolase II: ribA_1 (NCTC13205_00338); 3,4-dihydroxy 2-butanone 4-phosphate synthase / GTP cyclohydrolase II: ribBA (NCTC13205_01379).
Step 2: 2,5-Diamino-6-(5-phospho-D-ribosylamino)pyrimidin-4(3H)-one => 5-Amino-6-(5'-phosphoribosylamino)uracil. 2,5-Diamino-6-(5-phospho-D-ribosylamino)pyrimidin-4(3H)-one + H2O <=> 5-Amino-6-(5'-phosphoribosylamino)uracil + Ammonia (R03459, EC 3.5.4.26). Catalysed by diaminohydroxyphosphoribosylaminopyrimidine deaminase / 5-amino-6-(5-phosphoribosylamino)uracil reductase: ribD (NCTC13205_01044).
Step 3: 5-Amino-6-(5'-phosphoribosylamino)uracil => 5-Amino-6-(5'-phospho-D-ribitylamino)uracil. 5-Amino-6-(5'-phospho-D-ribitylamino)uracil + NADP+ <=> 5-Amino-6-(5'-phosphoribosylamino)uracil + NADPH + H+ (R03458, EC 1.1.1.193). Catalysed by diaminohydroxyphosphoribosylaminopyrimidine deaminase / 5-amino-6-(5-phosphoribosylamino)uracil reductase: ribD.
Step 4: 5-Amino-6-(5'-phospho-D-ribitylamino)uracil => 5-Amino-6-(1-D-ribitylamino)uracil. Reaction R07280. No gene is listed for this step.
Step 5: New starting compound: D-Ribulose 5-phosphate => L-3,4-Dihydroxybutan-2-one 4-phosphate. D-Ribulose 5-phosphate <=> L-3,4-Dihydroxybutan-2-one 4-phosphate + Formate (R07281, EC 4.1.99.12). Catalysed by 3,4-dihydroxy 2-butanone 4-phosphate synthase / GTP cyclohydrolase II: ribBA.
Step 6: 5-Amino-6-(1-D-ribitylamino)uracil + L-3,4-Dihydroxybutan-2-one 4-phosphate => 6,7-Dimethyl-8-(D-ribityl)lumazine. 5-Amino-6-(1-D-ribitylamino)uracil + L-3,4-Dihydroxybutan-2-one 4-phosphate <=> 6,7-Dimethyl-8-(D-ribityl)lumazine + 2 H2O + Orthophosphate (R04457, EC 2.5.1.78). Catalysed by 6,7-dimethyl-8-ribityllumazine synthase: ribH (NCTC13205_00814).
Step 7: 6,7-Dimethyl-8-(D-ribityl)lumazine => Riboflavin. 2 6,7-Dimethyl-8-(D-ribityl)lumazine <=> Riboflavin + 5-Amino-6-(1-D-ribitylamino)uracil (R00066, EC 2.5.1.9). Catalysed by riboflavin synthase: ribA_2 (NCTC13205_00356).
Step 8: Riboflavin => FMN. ATP + Riboflavin <=> ADP + FMN (R00549, EC 2.7.1.26). Catalysed by riboflavin kinase / FMN adenylyltransferase: ribF (NCTC13205_00159).
Step 9: FMN => FAD. ATP + FMN <=> Diphosphate + FAD (R00161, EC 2.7.7.2). Catalysed by riboflavin kinase / FMN adenylyltransferase: ribF.

[De novo pyrimidine biosynthesis, glutamine (+ PRPP) => UMP (module M00051, partly present)]
Step 1: L-Glutamine => Carbamoyl phosphate. 2 ATP + L-Glutamine + HCO3- + H2O <=> 2 ADP + Orthophosphate + L-Glutamate + Carbamoyl phosphate (R00575, EC 6.3.5.5). Catalysed by carbamoyl-phosphate synthase large subunit: carB (NCTC13205_00063); carbamoyl-phosphate synthase small subunit: carA (NCTC13205_00314).
Step 2: Carbamoyl phosphate => N-Carbamoyl-L-aspartate. Carbamoyl phosphate + L-Aspartate <=> Orthophosphate + N-Carbamoyl-L-aspartate (R01397, EC 2.1.3.2). Catalysed by aspartate carbamoyltransferase catalytic subunit: pyrB (NCTC13205_00156).
Step 3: N-Carbamoyl-L-aspartate => (S)-Dihydroorotate. (S)-Dihydroorotate + H2O <=> N-Carbamoyl-L-aspartate (R01993, EC 3.5.2.3). Catalysed by dihydroorotase: pyrC (NCTC13205_00164), pyrC_1 (NCTC13205_00173).
Step 4: (S)-Dihydroorotate => Orotate. (S)-Dihydroorotate + Quinone <=> Orotate + Hydroquinone (R01868, EC 1.3.5.2). Catalysed by dihydroorotate dehydrogenase: pyrD (NCTC13205_01176).
Step 5: Orotate + 5-Phospho-alpha-D-ribose 1-diphosphate => Orotidine 5'-phosphate. Orotidine 5'-phosphate + Diphosphate <=> Orotate + 5-Phospho-alpha-D-ribose 1-diphosphate (R01870, EC 2.4.2.10). Catalysed by orotate phosphoribosyltransferase: pyrE (NCTC13205_00103).
Step 6: Orotidine 5'-phosphate => UMP. Orotidine 5'-phosphate <=> UMP + CO2 (R00965, EC 4.1.1.23). Catalysed by orotidine-5'-phosphate decarboxylase: pyrF (NCTC13205_00816).

[Pantothenate biosynthesis, valine/L-aspartate => pantothenate (module M00119, partly present)]
Step 1: L-Valine <=> 3-Methyl-2-oxobutanoic acid. L-Valine + 2-Oxoglutarate <=> 3-Methyl-2-oxobutanoic acid + L-Glutamate (R01214, EC 2.6.1.42). Catalysed by branched-chain amino acid aminotransferase: ilvE (NCTC13205_00556).
Step 2: 3-Methyl-2-oxobutanoic acid => 2-Dehydropantoate. 5,10-Methylenetetrahydrofolate + 3-Methyl-2-oxobutanoic acid + H2O <=> Tetrahydrofolate + 2-Dehydropantoate (R01226, EC 2.1.2.11). Catalysed by 3-methyl-2-oxobutanoate hydroxymethyltransferase: panB (NCTC13205_01089).
Step 3: 2-Dehydropantoate => (R)-Pantoate. Reaction R02472. No gene is listed for this step.
Step 4: New starting compound: L-Aspartate => beta-Alanine. L-Aspartate <=> beta-Alanine + CO2 (R00489, EC 4.1.1.11). Catalysed by aspartate 1-decarboxylase: panD (NCTC13205_01256).
Step 5: (R)-Pantoate + beta-Alanine => Pantothenate. ATP + (R)-Pantoate + beta-Alanine <=> AMP + Diphosphate + Pantothenate (R02473, EC 6.3.2.1). Catalysed by pantoate--beta-alanine ligase: panC (NCTC13205_00817).

[C1-unit interconversion, prokaryotes (module M00140, partly present)]
Step 1: Tetrahydrofolate => 5,10-Methylenetetrahydrofolate. 5,10-Methylenetetrahydrofolate + Glycine + H2O <=> Tetrahydrofolate + L-Serine (R00945, EC 2.1.2.1). Catalysed by glycine hydroxymethyltransferase: glyA (NCTC13205_00447).
Step 2: 5,10-Methylenetetrahydrofolate <=> 5,10-Methenyltetrahydrofolate. 5,10-Methylenetetrahydrofolate + NADP+ <=> 5,10-Methenyltetrahydrofolate + NADPH (R01220, EC 1.5.1.5). Catalysed by methylenetetrahydrofolate dehydrogenase (NADP+) / methenyltetrahydrofolate cyclohydrolase: folD (NCTC13205_00807).
Step 3: 5,10-Methenyltetrahydrofolate <=> 10-Formyltetrahydrofolate. 5,10-Methenyltetrahydrofolate + H2O <=> 10-Formyltetrahydrofolate + H+ (R01655, EC 3.5.4.9). Catalysed by methylenetetrahydrofolate dehydrogenase (NADP+) / methenyltetrahydrofolate cyclohydrolase: folD.
Step 4: 10-Formyltetrahydrofolate => Tetrahydrofolate. Reaction R00943. No gene is listed for this step.

[Further reactions]
- Demethylmenaquinol => Menaquinol. Demethylmenaquinol + S-Adenosyl-L-methionine <=> Menaquinol + S-Adenosyl-L-homocysteine (R09736, EC 2.1.1.163). Catalysed by demethylmenaquinone methyltransferase / 2-methoxy-6-polyprenyl-1,4-benzoquinol methylase: ubiE (NCTC13205_00683).
- 4-Hydroxybenzoate + all-trans-Polyprenyl diphosphate => 4-Hydroxy-3-polyprenylbenzoate. all-trans-Polyprenyl diphosphate + 4-Hydroxybenzoate <=> 4-Hydroxy-3-polyprenylbenzoate + Diphosphate (R05000, EC 2.5.1.39). Catalysed by 4-hydroxybenzoate polyprenyltransferase: ubiA (NCTC13205_00484).
- 4-Hydroxy-3-polyprenylbenzoate => 2-Polyprenylphenol. 2-Polyprenylphenol + CO2 <=> 4-Hydroxy-3-polyprenylbenzoate (R04985, EC 4.1.1.98). Catalysed by 4-hydroxy-3-polyprenylbenzoate decarboxylase: yigC (NCTC13205_01169); flavin prenyltransferase: ubiD (NCTC13205_00925).
- 2-Methoxy-6-all-trans-polyprenyl-1,4-benzoquinol => 5-Methoxy-2-methyl-3-(all-trans-polyprenyl)benzene-1,4-diol. S-Adenosyl-L-methionine + 2-Methoxy-6-all-trans-polyprenyl-1,4-benzoquinol <=> S-Adenosyl-L-homocysteine + 5-Methoxy-2-methyl-3-(all-trans-polyprenyl)benzene-1,4-diol (R09737, EC 2.1.1.201). Catalysed by demethylmenaquinone methyltransferase / 2-methoxy-6-polyprenyl-1,4-benzoquinol methylase: ubiE.
- Coproporphyrin III => Fe-coproporphyrin III. Fe-coproporphyrin III + 2 H+ <=> Coproporphyrin III + Fe2+ (R11329, EC 4.99.1.9). Catalysed by protoporphyrin/coproporphyrin ferrochelatase: hemH.
- 7,8-Dihydroneopterin => 6-(Hydroxymethyl)-7,8-dihydropterin. 7,8-Dihydroneopterin <=> Glycolaldehyde + 6-(Hydroxymethyl)-7,8-dihydropterin (R03504, EC 4.1.2.25). Catalysed by 7,8-dihydroneopterin aldolase/epimerase/oxygenase: NCTC13205_00959.
- 6-(Hydroxymethyl)-7,8-dihydropterin => Dihydropteroate. 6-(Hydroxymethyl)-7,8-dihydropterin + 4-Aminobenzoate <=> Dihydropteroate + H2O (R03066, EC 2.5.1.15). Catalysed by dihydropteroate synthase: folP (NCTC13205_01286).
- 6-Hydroxymethyl-7,8-dihydropterin diphosphate => Dihydropteroate. 6-Hydroxymethyl-7,8-dihydropterin diphosphate + 4-Aminobenzoate <=> Diphosphate + Dihydropteroate (R03067, EC 2.5.1.15). Catalysed by dihydropteroate synthase: folP.
- Dihydropteroate => Dihydrofolate. ATP + Dihydropteroate + L-Glutamate <=> ADP + Orthophosphate + Dihydrofolate (R02237, EC 6.3.2.12, 6.3.2.17). Catalysed by dihydrofolate synthase / folylpolyglutamate synthase: folC (NCTC13205_00917).
- D-Glucose 1-phosphate => UDP-glucose. UTP + D-Glucose 1-phosphate <=> Diphosphate + UDP-glucose (R00289, EC 2.7.7.9). Catalysed by UTP--glucose-1-phosphate uridylyltransferase: galU (NCTC13205_01343).
- O-Phospho-4-hydroxy-L-threonine => 2-Amino-3-oxo-4-phosphonooxybutyrate. O-Phospho-4-hydroxy-L-threonine + NAD+ <=> 2-Amino-3-oxo-4-phosphonooxybutyrate + NADH + H+ (R05681, EC 1.1.1.262). Catalysed by 4-hydroxythreonine-4-phosphate dehydrogenase: pdxA (NCTC13205_00722).
- 2-Amino-3-oxo-4-phosphonooxybutyrate => 3-Amino-2-oxopropyl phosphate. 2-Amino-3-oxo-4-phosphonooxybutyrate <=> 3-Amino-2-oxopropyl phosphate + CO2 (R07406, EC 1.1.1.262). Catalysed by 4-hydroxythreonine-4-phosphate dehydrogenase: pdxA.
- 3-Amino-2-oxopropyl phosphate => Pyridoxine phosphate. 3-Amino-2-oxopropyl phosphate + 1-Deoxy-D-xylulose 5-phosphate <=> Pyridoxine phosphate + Orthophosphate + 2 H2O (R05838, EC 2.6.99.2). Catalysed by pyridoxine 5-phosphate synthase: pdxJ (NCTC13205_00721).
- Thiamine => Thiamin diphosphate. ATP + Thiamine <=> AMP + Thiamin diphosphate (R00619, EC 2.7.6.2). Catalysed by thiamine pyrophosphokinase: NCTC13205_00891.
- 6-Amino-6-deoxyfutalosine => Futalosine. 6-Amino-6-deoxyfutalosine + H2O <=> Futalosine + Ammonia (R10695, EC 3.5.4.40). Catalysed by aminodeoxyfutalosine deaminase: NCTC13205_00171.
- 8-Amino-7-(carboxyamino)nonanoate => Dethiobiotin. 8-Amino-7-(carboxyamino)nonanoate + ATP <=> Dethiobiotin + ADP + Orthophosphate (R12934, EC 6.3.3.3). Catalysed by dethiobiotin synthetase: bioD.
- Chorismate => 4-Amino-4-deoxychorismate. Chorismate + L-Glutamine <=> 4-Amino-4-deoxychorismate + L-Glutamate (R01716, EC 2.6.1.85). Catalysed by para-aminobenzoate synthetase component II: pabA (NCTC13205_00082); para-aminobenzoate synthetase / 4-amino-4-deoxychorismate lyase: pabB (NCTC13205_00015).
- 4-Amino-4-deoxychorismate => 4-Aminobenzoate. 4-Amino-4-deoxychorismate <=> 4-Aminobenzoate + Pyruvate (R05553, EC 4.1.3.38). Catalysed by para-aminobenzoate synthetase / 4-amino-4-deoxychorismate lyase: pabB.
- GTP => 7,8-Dihydroneopterin 3'-triphosphate. GTP + H2O <=> 7,8-Dihydroneopterin 3'-triphosphate + Formate (R00424, EC 3.5.4.16). Catalysed by GTP cyclohydrolase IA: folE (NCTC13205_00372); GTP cyclohydrolase I: NCTC13205_01027.
- NAD+ => NADP+. ATP + NAD+ <=> ADP + NADP+ (R00104, EC 2.7.1.23). Catalysed by NAD+ kinase: ppnK (NCTC13205_00978).
- Tetrahydrofolate <=> THF-L-glutamate. ATP + Tetrahydrofolate + L-Glutamate <=> ADP + Orthophosphate + THF-L-glutamate (R00942, EC 6.3.2.17). Catalysed by dihydrofolate synthase / folylpolyglutamate synthase: folC.
- L-Methionine => S-Adenosyl-L-methionine. Orthophosphate + Diphosphate + S-Adenosyl-L-methionine <=> ATP + L-Methionine + H2O (R00177, EC 2.5.1.6). Catalysed by S-adenosylmethionine synthetase: metK (NCTC13205_01201).
- L-Cysteine => [Enzyme]-S-sulfanylcysteine. [Enzyme]-cysteine + L-Cysteine <=> [Enzyme]-S-sulfanylcysteine + L-Alanine (R07460, EC 2.8.1.7). Catalysed by cysteine desulfurase: nifS_1 (NCTC13205_00259), nifS_2 (NCTC13205_01073).
- THF-polyglutamate <=> THF-polyglutamate. ATP + THF-polyglutamate(n) + L-Glutamate <=> ADP + Orthophosphate + THF-polyglutamate(n+1) (R04241, EC 6.3.2.17). Catalysed by dihydrofolate synthase / folylpolyglutamate synthase: folC.

[Other genes on the map]
- folK (NCTC13205_01188): 2-amino-4-hydroxy-6-hydroxymethyldihydropteridinepyrophosphokinase [K00950; EC 2.7.6.3]

[Modules complete in this genome]
- Adenine ribonucleotide biosynthesis, IMP => ADP,ATP (M00049)
- Pyrimidine ribonucleotide biosynthesis, UMP => UDP/UTP,CDP/CTP (M00052)
- NAD biosynthesis, aspartate => quinolinate => NAD (M00115)
- Coenzyme A biosynthesis, pantothenate => CoA (M00120)
- Heme biosynthesis, plants and bacteria, glutamate => heme (M00121)
- Biotin biosynthesis, pimeloyl-ACP/CoA => biotin (M00123)
- Molybdenum cofactor biosynthesis, GTP => molybdenum cofactor (M00880)
- Menaquinone biosynthesis, modified futalosine pathway (M00931)
